KBase model GCF_001314975.1: Cofactor and Prosthetic Group Biosynthesis
Organism: Bacteroides thetaiotaomicron
4 reactions and 4 genes.
The model file names no subsystems; reactions are grouped by the subsystem or pathway that their identifiers have in BiGG, VMH, KEGG or MetaCyc, so a group may be only a fragment of its pathway.

1. 2C-methyl-D-erythritol 2,4 cyclodiphosphate dehydratase
   NADH + H+ + 2-C-methyl-D-erythritol2-4-cyclodiphosphate -> H2O + NAD + 1-Hydroxy-2-methyl-2-butenyl 4-diphosphate  (cytosol)
   Genes: Btheta7330_RS21280

2. thiazole phosphate synthesis
   ATP + L-Tyrosine + L-Cysteine + 1-deoxy-D-xylulose5-phosphate -> H2O + CO2 + PPi + AMP + L-Alanine + 2 H+ + 4-Methyl-5--2-phosphoethyl-thiazole + 4-Hydroxy-benzylalcohol  (cytosol)
   Genes: Btheta7330_RS10820 and Btheta7330_RS10835 and Btheta7330_RS10845

3. 4-amino-2-methyl-5-phosphomethylpyrimidine synthetase
   H2O + NAD + AIR -> NADH + 2 Formate + 4 H+ + 4-Amino-5-phosphomethyl-2-methylpyrimidine  (cytosol)

4. S-adenosylmethione:2-demethylmenaquinone methyltransferase
   S-Adenosyl-L-methionine + 2-Demethylmenaquinone 8 -> S-Adenosyl-homocysteine + H+ + Menaquinone 8  (cytosol)